One subsystem of 1080 (emmaatlls/git_repository_emma), a genome-scale metabolic model of an organism or community that the file does not name: 12 reactions and 7 genes.
The model file names no subsystems; reactions are grouped by the subsystem or pathway that their identifiers have in BiGG, VMH, KEGG or MetaCyc, so a group may be only a fragment of its pathway.

1. Beta-glucosidase, EC 3.2.1.21, 3.2.1.74
   Cellobiose + H2O <-> 2 D-Glucose  (cytosol)
   Genes: NOCFIE_04469

2. Maltose 6  phosphate glucosidase, EC 3.2.1.122
   H2O + Maltose 6'-phosphate <-> D-Glucose 6-phosphate + D-Glucose  (cytosol)

3. Beta-fructofuranosidase
   H2O + Alpha,alpha'-Trehalose 6-phosphate <-> D-Fructose + D-Glucose 6-phosphate  (cytosol)

4. Beta-glucoside kinase
   ATP + Cellobiose + H2O -> ADP + D-Glucose 6-phosphate + D-Glucose + H+  (cytosol)
   Genes: NOCFIE_01376

5. Glycogen synthase  ADPGlc   4 units
   4 ADPglucose -> 4 ADP + Glycogen 4 units linear glucan + 4 H+  (cytosol)

6. 1 4 alpha glucan branching enzyme  glyg4n   bglyg4n
   Glycogen 4 units linear glucan -> Branching glycogen 4 units  (cytosol)
   Genes: NOCFIE_03664

7. Glycogen phosphorylase  4 units
   Branching glycogen 4 units + 4 Phosphate -> 4 D-Glucose 1-phosphate  (cytosol)
   Genes: NOCFIE_03663

8. Glycogen debranching enzyme  bglyg4n   glyg4n
   Branching glycogen 4 units -> Glycogen 4 units linear glucan  (cytosol)
   Genes: NOCFIE_00302

9. Glycogen phosphorylase  4 units
   Glycogen 4 units linear glucan + 4 Phosphate -> 4 D-Glucose 1-phosphate  (cytosol)
   Genes: NOCFIE_03663

10. Isoamylase
   Branching glycogen 4 units + H2O -> Maltotetraose  (cytosol)
   Genes: NOCFIE_00302

11. Alpha glucosidase, EC 3.2.1.20
   H2O + Maltose -> 2 D-Glucose  (cytosol)
   Genes: NOCFIE_02854

12. MNXR86162
   Maltose + Phosphate -> H2O + Maltose 6'-phosphate  (cytosol)
   Genes: NOCFIE_04499

Genes: NOCFIE_04469, NOCFIE_01376, NOCFIE_03664, NOCFIE_03663, NOCFIE_00302, NOCFIE_02854, NOCFIE_04499

Subsystem: Starch and sucrose metabolism